Aromatic Compounds Degradation, B Ketoadipate pathway in an organism or community that the file does not name
Subsystem of 3C02 (sirno/niche_expansion_data), a genome-scale metabolic model of an organism or community that the file does not name. It holds 7 reactions and 4 genes.
The model file names no subsystems; reactions are grouped by the subsystem or pathway that their identifiers have in BiGG, VMH, KEGG or MetaCyc, so a group may be only a fragment of its pathway.

1. Benzoate 1,2-dioxygenase, EC 1.14.12.10
   H+ + NADH + O2 + Benzoate -> NAD+ + Cis-1,2-Dihydroxycyclohexa-3,5-diene-1-carboxylate  (cytosol)
   Genes: SEED_fig_666_1483_peg_4255

2. 1,2-dihydrodihydroxybenzoate dehydrogenase, EC 1.3.1.25
   NAD+ + Cis-1,2-Dihydroxycyclohexa-3,5-diene-1-carboxylate -> CO2 + NADH + Catechol  (cytosol)

3. Dehydroshikimate dehydratase, EC 4.2.1.118
   3-Dehydroshikimate -> H2O + 3,4-Dihydroxybenzoate  (cytosol)

4. Protocatechuate 3 4 dioxygenase, EC 1.13.11.3
   O2 + 3,4-Dihydroxybenzoate -> 2 H+ + Cis,cis-Butadiene-1,2,4-tricarboxylate  (cytosol)

5. MUCCY kt, EC 5.5.1.2
   H+ + Cis,cis-Butadiene-1,2,4-tricarboxylate -> 4-Carboxymuconolactone  (cytosol)

6. 4CMLCL kt, EC 4.1.1.44
   H+ + 4-Carboxymuconolactone -> CO2 + 5-Oxo-4,5-dihydrofuran-2-acetate  (cytosol)
   Genes: SEED_fig_666_1483_peg_4272

7. 3-oxoadipate enol-lactone hydrolase, EC 3.1.1.24
   H2O + 5-Oxo-4,5-dihydrofuran-2-acetate -> H+ + 3-Oxoadipate  (cytosol)
   Genes: SEED_fig_666_1483_peg_2078 or SEED_fig_666_1483_peg_3823